# Nucleotide metabolism - Latilactobacillus sakei subsp. sakei
KEGG pathway lsa01232
Organism: Latilactobacillus sakei subsp. sakei (Prokaryotes > Bacteria > Bacilli > Latilactobacillus)
The steps and any description are KEGG's general ones. This genome's genes are matched to them by orthology.
Class: Pathway map

Guanine ribonucleotide biosynthesis, IMP => GDP,GTP (module M00050, partly present):
1. IMP => Xanthosine 5'-phosphate. IMP + NAD+ + H2O <=> Xanthosine 5'-phosphate + NADH + H+ (R01130, EC 1.1.1.205). Catalysed by IMP dehydrogenase: guaB (LCA_0276).
2. Xanthosine 5'-phosphate => GMP. ATP + Xanthosine 5'-phosphate + Ammonia <=> AMP + Diphosphate + GMP (R01230, EC 6.3.5.2). Catalysed by GMP synthase (glutamine-hydrolysing): guaA (LCA_0139). Alternatively: ATP + Xanthosine 5'-phosphate + L-Glutamine + H2O <=> AMP + Diphosphate + GMP + L-Glutamate (R01231, EC 6.3.5.2). Catalysed by GMP synthase (glutamine-hydrolysing): guaA.
3. GMP <=> GDP. ATP + GMP <=> ADP + GDP (R00332, EC 2.7.4.8). Catalysed by guanylate kinase: gmk1 (LCA_0107), gmk2 (LCA_0685).
4. GDP <=> GTP. Reaction R00330. No gene is listed for this step.

Deoxyribonucleotide biosynthesis, ADP/GDP/CDP/UDP => dATP/dGTP/dCTP/dUTP (module M00053, partly present):
1. ADP => dADP. dADP + Thioredoxin disulfide + H2O <=> Thioredoxin + ADP (R02017, EC 1.17.4.1). Catalysed by ribonucleoside-diphosphate reductase alpha chain: nrdE (LCA_0941); ribonucleoside-diphosphate reductase beta chain: nrdF (LCA_0940).
2. dADP <=> dATP. Reaction R01137. No gene is listed for this step.
3. New starting compound: GDP => dGDP. dGDP + Thioredoxin disulfide + H2O <=> GDP + Thioredoxin (R02019, EC 1.17.4.1). Catalysed by ribonucleoside-diphosphate reductase alpha chain: nrdE; ribonucleoside-diphosphate reductase beta chain: nrdF.
4. dGDP <=> dGTP. Reaction R01857. No gene is listed for this step.
5. New starting compound: CDP => dCDP. dCDP + Thioredoxin disulfide + H2O <=> Thioredoxin + CDP (R02024, EC 1.17.4.1). Catalysed by ribonucleoside-diphosphate reductase alpha chain: nrdE; ribonucleoside-diphosphate reductase beta chain: nrdF.
6. dCDP <=> dCTP. Reaction R02326. No gene is listed for this step.
7. New starting compound: UDP <=> dUDP. dUDP + Thioredoxin disulfide + H2O <=> Thioredoxin + UDP (R02018, EC 1.17.4.1). Catalysed by ribonucleoside-diphosphate reductase alpha chain: nrdE; ribonucleoside-diphosphate reductase beta chain: nrdF.
8. dUDP <=> dUTP. Reaction R02331. No gene is listed for this step.

Pyrimidine deoxyribonucleotide biosynthesis, UDP => dTTP (module M00938, partly present):
1. UDP <=> dUDP. Reaction R02018 (nrdE, nrdF), as in step 7 of module M00053.
2. dUDP <=> dUTP. Reaction R02331. No gene is listed for this step.
3. dUTP => dUMP. dUTP + H2O <=> dUMP + Diphosphate (R02100, EC 3.6.1.23). Catalysed by dUTP diphosphatase: dut (LCA_1684).
4. dUMP => dTMP. dUMP + 5,10-Methylenetetrahydrofolate <=> Dihydrofolate + dTMP (R02101, EC 2.1.1.45). Catalysed by thymidylate synthase: thyA (LCA_1001).
5. dTMP => dTDP. ATP + dTMP <=> ADP + dTDP (R02094, EC 2.7.4.9). Catalysed by dTMP kinase: tmk (LCA_0340).
6. dTDP <=> dTTP. Reaction R02093. No gene is listed for this step.

Adenine ribonucleotide biosynthesis, IMP => ADP,ATP (module M00049, partly present):
1. IMP => N6-(1,2-Dicarboxyethyl)-AMP. GTP + IMP + L-Aspartate <=> GDP + Orthophosphate + N6-(1,2-Dicarboxyethyl)-AMP (R01135, EC 6.3.4.4). Catalysed by adenylosuccinate synthase: purA (LCA_0063).
2. N6-(1,2-Dicarboxyethyl)-AMP => AMP. N6-(1,2-Dicarboxyethyl)-AMP <=> Fumarate + AMP (R01083, EC 4.3.2.2). Catalysed by adenylosuccinate lyase: purB1 (LCA_0654), purB2 (LCA_1555).
3. AMP <=> ADP. ATP + AMP <=> 2 ADP (R00127, EC 2.7.4.3). Catalysed by adenylate kinase: adk (LCA_1744).
4. ADP <=> ATP. Reaction R00331. No gene is listed for this step.

Pyrimidine ribonucleotide biosynthesis, UMP => UDP/UTP,CDP/CTP (module M00052, partly present):
1. UMP <=> UDP. ATP + UMP <=> ADP + UDP (R00158, EC 2.7.4.22). Catalysed by uridylate kinase: pyrH (LCA_1263).
2. UDP <=> UTP. Reaction R00156. No gene is listed for this step.
3. UTP => CTP. ATP + UTP + Ammonia <=> ADP + Orthophosphate + CTP (R00571, EC 6.3.4.2). Catalysed by CTP synthase: pyrG (LCA_1629). Alternatively: ATP + UTP + L-Glutamine + H2O <=> ADP + Orthophosphate + CTP + L-Glutamate (R00573, EC 6.3.4.2). Catalysed by CTP synthase: pyrG.
4. CTP <=> CDP. Reaction R00570. No gene is listed for this step.

Further reactions:
- Inosine <=> Hypoxanthine. Inosine + Orthophosphate <=> Hypoxanthine + alpha-D-Ribose 1-phosphate (R01863, EC 2.4.2.1). Catalysed by purine-nucleoside phosphorylase: deoD (LCA_0797).
- Guanosine <=> Guanine. Guanosine + Orthophosphate <=> Guanine + alpha-D-Ribose 1-phosphate (R02147, EC 2.4.2.1). Catalysed by purine-nucleoside phosphorylase: deoD.
- Adenine <=> AMP. AMP + Diphosphate <=> Adenine + 5-Phospho-alpha-D-ribose 1-diphosphate (R00190, EC 2.4.2.7). Catalysed by adenine phosphoribosyltransferase: apt (LCA_1276).
- Adenine => Hypoxanthine. Adenine + H2O <=> Hypoxanthine + Ammonia (R01244, EC 3.5.4.2). Catalysed by adenine deaminase: adeC1 (LCA_0088), adeC2 (LCA_1670); adenine deaminase: add (LCA_0086).
- Hypoxanthine => IMP. IMP + Diphosphate <=> Hypoxanthine + 5-Phospho-alpha-D-ribose 1-diphosphate (R01132, EC 2.4.2.8). Catalysed by hypoxanthine phosphoribosyltransferase: hpt (LCA_1598).
- GMP => IMP. IMP + Ammonia + NADP+ <=> GMP + NADPH + H+ (R01134, EC 1.7.1.7). Catalysed by GMP reductase: guaC (LCA_0476).
- Deoxyguanosine <=> Guanine. Deoxyguanosine + Orthophosphate <=> Guanine + 2-Deoxy-D-ribose 1-phosphate (R01969, EC 2.4.2.1). Catalysed by purine-nucleoside phosphorylase: deoD.
- Guanine => GMP. GMP + Diphosphate <=> Guanine + 5-Phospho-alpha-D-ribose 1-diphosphate (R01229, EC 2.4.2.22, 2.4.2.8). Catalysed by hypoxanthine phosphoribosyltransferase: hpt; xanthine phosphoribosyltransferase: xpt (LCA_1557).
- dGMP <=> dGDP. ATP + dGMP <=> ADP + dGDP (R02090, EC 2.7.4.8). Catalysed by guanylate kinase: gmk1, gmk2.
- Cytosine => Uracil. Cytosine + H2O <=> Uracil + Ammonia (R00974, EC 3.5.4.1). Catalysed by cytosine/creatinine deaminase: LCA_1212.
- Uracil => UMP. UMP + Diphosphate <=> Uracil + 5-Phospho-alpha-D-ribose 1-diphosphate (R00966, EC 2.4.2.9). Catalysed by uracil phosphoribosyltransferase: upp (LCA_1133); pyrimidine operon attenuation protein / uracil phosphoribosyltransferase: pyrR (LCA_0950).
- Uridine => UMP. ATP + Uridine <=> ADP + UMP (R00964, EC 2.7.1.48). Catalysed by uridine kinase: udk (LCA_1373).
- Uridine => UMP. GTP + Uridine <=> GDP + UMP (R00968, EC 2.7.1.48). Catalysed by uridine kinase: udk.
- Uridine => Uracil. Uridine + H2O <=> Uracil + D-Ribose (R01080, EC 3.2.2.3). Catalysed by inosine/uridine nucleosidase: iunH1 (LCA_0252).
- Uridine <=> Uracil. Uridine + Orthophosphate <=> Uracil + alpha-D-Ribose 1-phosphate (R01876, EC 2.4.2.2). Catalysed by pyrimidine-nucleoside phosphorylase: pdp (LCA_0801).
- Cytidine => CMP. ATP + Cytidine <=> ADP + CMP (R00513, EC 2.7.1.48). Catalysed by uridine kinase: udk.
- CMP <=> CDP. ATP + CMP <=> ADP + CDP (R00512, EC 2.7.4.25). Catalysed by CMP/dCMP kinase: cmk (LCA_1018).
- Cytidine => CMP. GTP + Cytidine <=> GDP + CMP (R00517, EC 2.7.1.48). Catalysed by uridine kinase: udk.
- Cytidine <=> Cytosine. Cytidine + Orthophosphate <=> Cytosine + alpha-D-Ribose 1-phosphate (R02296, EC 2.4.2.2). Catalysed by pyrimidine-nucleoside phosphorylase: pdp.
- dCMP => dUMP. dCMP + H2O <=> dUMP + Ammonia (R01663, EC 3.5.4.12). Catalysed by dCMP deaminase: LCA_1070.
- dUMP => dUDP. ATP + dUMP <=> ADP + dUDP (R02098, EC 2.7.4.9). Catalysed by dTMP kinase: tmk.
- Deoxyuridine => dUMP. ATP + Deoxyuridine <=> ADP + dUMP (R02099, EC 2.7.1.21). Catalysed by thymidine kinase: tdk (LCA_1138).
- dCMP <=> dCDP. ATP + dCMP <=> ADP + dCDP (R01665, EC 2.7.4.25). Catalysed by CMP/dCMP kinase: cmk.
- Thymidine => dTMP. ATP + Thymidine <=> ADP + dTMP (R01567, EC 2.7.1.21). Catalysed by thymidine kinase: tdk.
- Thymidine <=> Thymine. Thymidine + Orthophosphate <=> Thymine + 2-Deoxy-D-ribose 1-phosphate (R01570, EC 2.4.2.2). Catalysed by pyrimidine-nucleoside phosphorylase: pdp.
- dTTP => dTMP. dTTP + H2O <=> dTMP + Diphosphate (R11323, EC 3.6.1.-). Catalysed by nucleoside triphosphate pyrophosphatase: maf (LCA_0364).
- Inosine => Hypoxanthine. Inosine + H2O <=> Hypoxanthine + D-Ribose (R01770, EC 3.2.2.2). Catalysed by inosine/uridine nucleosidase: iunH1.
- Adenosine <=> Adenine. Adenosine + Orthophosphate <=> Adenine + alpha-D-Ribose 1-phosphate (R01561, EC 2.4.2.1). Catalysed by purine-nucleoside phosphorylase: deoD.
- Xanthine => Xanthosine 5'-phosphate. Xanthosine 5'-phosphate + Diphosphate <=> Xanthine + 5-Phospho-alpha-D-ribose 1-diphosphate (R02142, EC 2.4.2.22, 2.4.2.8). Catalysed by hypoxanthine phosphoribosyltransferase: hpt; xanthine phosphoribosyltransferase: xpt.
- Xanthosine <=> Xanthine. Xanthosine + Orthophosphate <=> Xanthine + alpha-D-Ribose 1-phosphate (R02297, EC 2.4.2.1). Catalysed by purine-nucleoside phosphorylase: deoD.
- ATP => dATP. ATP + Formate <=> dATP + CO2 + H2O (R11634, EC 1.1.98.6). Catalysed by ribonucleoside-triphosphate reductase (formate): nrdD (LCA_1459).
- GTP => dGTP. GTP + Formate <=> dGTP + CO2 + H2O (R11633, EC 1.1.98.6). Catalysed by ribonucleoside-triphosphate reductase (formate): nrdD.
- UTP => UMP. UTP + H2O <=> UMP + Diphosphate (R00662, EC 3.6.1.-). Catalysed by nucleoside triphosphate pyrophosphatase: maf.
- UTP => dUTP. UTP + Formate <=> dUTP + CO2 + H2O (R11635, EC 1.1.98.6). Catalysed by ribonucleoside-triphosphate reductase (formate): nrdD.
- CTP => CMP. CTP + H2O <=> CMP + Diphosphate (R00515, EC 3.6.1.-). Catalysed by nucleoside triphosphate pyrophosphatase: maf.
- CTP => dCTP. CTP + Formate <=> dCTP + CO2 + H2O (R11636, EC 1.1.98.6). Catalysed by ribonucleoside-triphosphate reductase (formate): nrdD.
- Deoxyinosine <=> Hypoxanthine. Deoxyinosine + Orthophosphate <=> Hypoxanthine + 2-Deoxy-D-ribose 1-phosphate (R02748, EC 2.4.2.1). Catalysed by purine-nucleoside phosphorylase: deoD.
- dAMP <=> dADP. ATP + dAMP <=> ADP + dADP (R01547, EC 2.7.4.3). Catalysed by adenylate kinase: adk.
- Deoxyadenosine <=> Adenine. Deoxyadenosine + Orthophosphate <=> Adenine + 2-Deoxy-D-ribose 1-phosphate (R02557, EC 2.4.2.1). Catalysed by purine-nucleoside phosphorylase: deoD.
